One subsystem of iCTH775 (maranasgroup/iCTH669), a genome-scale metabolic model of an organism or community that the file does not name: 7 reactions and 10 genes.
The model file names no subsystems; reactions are grouped by the subsystem or pathway that their identifiers have in BiGG, VMH, KEGG or MetaCyc, so a group may be only a fragment of its pathway.

reaction | equation | compartment | EC | gene rule | PMID
Methylmalate oxidoreductase (NAD) | NAD_c + D erythro 3 Methylmalate c -> 2 Oxobutyrate c + CO2_c + NADH_c | cytosol | 1.1.1.85 | CLO1313_RS14645_CDS_1 [CLO1313_RS14645] | -
Acetolactate synthase, 2-Aceto-2-hydroxybutanoate forming | 2 Hydroxyethyl ThPP c + 2 Oxobutyrate c -> 2 Aceto 2 hydroxybutanoate c + TPP_c | cytosol | 2.2.1.6 | CLO1313_RS00530_CDS_1 [CLO1313_RS00530] or CLO1313_RS00535_CDS_1 [CLO1313_RS00535] or CLO1313_RS01575_CDS_1 [CLO1313_RS01575] or GenBank_acetolactate_synthase,_large_subunit,_biosynthetic_type_2516 or GenBank_acetolactate_synthase,_small_subunit or GenBank_acetolactate_synthase,_large_subunit,_biosynthetic_type_2714 | -
Ketol-acid reductoisomerase | 2 Aceto 2 hydroxybutanoate c <-> (R)-3-Hydroxy-3-methyl-2-oxopentanoate | cytosol | 1.1.1.86, 5.4.99.3 | GenBank_ketol__acid_reductoisomerase | -
Ketol-acid reductoisomerase, (R)-2,3-Dihydroxy-3-methylpentanoate forming | (R)-3-Hydroxy-3-methyl-2-oxopentanoate + H plus c + NADPH_c <-> 2 3 Dihydroxy 3 methylvalerate c + NADP_c | cytosol | 1.1.1.86 | GenBank_ketol__acid_reductoisomerase | -
Ketol-acid reductoisomerase, (R)-2,3-Dihydroxy-3-methylbutanoate forming | 2 3 Dihydroxy isovalerate c + NADP_c <-> 2 Oxo 3 hydroxyisovalerate c + H plus c + NADPH_c | cytosol | 1.1.1.86 | GenBank_ketol__acid_reductoisomerase | - Closed in the default model.
Ketol-acid reductoisomerase,  3-Hydroxy-3-methyl-2-oxobutanoic acid forming | ALCTT_c <-> 2 Oxo 3 hydroxyisovalerate c | cytosol | 1.1.1.86, 5.4.99.3 | GenBank_ketol__acid_reductoisomerase | - Closed in the default model.
(R)-2-Methylmalate hydro-lyase | Citramalate_c <-> Citraconate_c + H2O_c | cytosol | 4.2.1.35 | CLO1313_RS14655_CDS_1 [CLO1313_RS14655] or CLO1313_RS14650_CDS_1 [CLO1313_RS14650] | -

Genes: CLO1313_RS14645_CDS_1, CLO1313_RS14655_CDS_1, CLO1313_RS14650_CDS_1, GenBank_ketol__acid_reductoisomerase, CLO1313_RS00530_CDS_1, CLO1313_RS00535_CDS_1, CLO1313_RS01575_CDS_1, GenBank_acetolactate_synthase,_large_subunit,_biosynthetic_type_2516, GenBank_acetolactate_synthase,_small_subunit, GenBank_acetolactate_synthase,_large_subunit,_biosynthetic_type_2714

Subsystem: Valine, leucine and isoleucine biosynthesis